Fatty acid activation in Dietzia alimentaria BP 27 1
Subsystem of EMBL GEMs Dietzia alimentaria BP 27 1, a genome-scale metabolic model of Dietzia alimentaria BP 27 1. It holds 3 reactions and 5 genes.
The model file names no subsystems; reactions are grouped by the subsystem or pathway that their identifiers have in BiGG, VMH, KEGG or MetaCyc, so a group may be only a fragment of its pathway.

reaction | equation | compartment | EC | gene rule | PMID
Fatty acid  CoA ligase  hexadecanoate | ATP + CoA + Hexadecanoate (n-C16:0) -> AMP + Palmitoyl-CoA (n-C16:0CoA) + Diphosphate | cytosol | 6.2.1.3 | WP_067714973.1 or WP_069388696.1 or WP_069389037.1 or WP_069389901.1 or WP_069390383.1 | -
Fatty acid  CoA ligase  hexadecenoate | ATP + CoA + Hexadecenoate (n-C16:1) -> AMP + Hexadecenoyl-CoA (n-C16:1CoA) + Diphosphate | cytosol | - | WP_069388696.1 or WP_069389037.1 or WP_069389901.1 | -
Fatty acid  CoA ligase  octadecenoate | ATP + CoA + Octadecenoate (n-C18:1) -> AMP + Octadecenoyl-CoA (n-C18:1CoA) + Diphosphate | cytosol | - | WP_069388696.1 or WP_069389037.1 or WP_069389901.1 | -

Genes: WP_067714973.1, WP_069388696.1, WP_069389037.1, WP_069389901.1, WP_069390383.1